Glyoxylate and dicarboxylate metabolism in Enterococcus faecium LCT EF258
Subsystem of AGORA2 Enterococcus faecium LCT EF258, a genome-scale metabolic model of Enterococcus faecium LCT EF258, version 2.01. It holds 5 reactions and 5 genes.

1. Formamide hydro-lyase
   Formamide <-> hydrogen cyanide + H2O  (cytosol)
   Genes: D449_RS0109590

2. Glycoaldehyde:CO2 ligase, EC 4.1.1.40
   CO2 + glycolaldehyde -> H+ + 3-hydroxypyruvate  (cytosol)
   Genes: D449_RS0100685

3. Phosphoglycolate Phosphatase, EC 3.1.3.18
   2-phosphonatoglycolate(3-) + H2O -> glycolate + phosphate  (cytosol)
   Genes: WP_002329269.1

4. tartronate semialdehyde reductase irreversible
   2-Hydroxy-3-oxopropanoate + H+ + NADH -> D-glycerate + NAD+  (cytosol)
   Genes: (D449_RS0111410 or E6A31_RS04250 [WP_002287606.1]) or (E6A31_RS04250 [WP_002287606.1] or D449_RS0111410)

5. tartronate semialdehyde reductase, NADP, EC 1.1.1.60
   2-Hydroxy-3-oxopropanoate + H+ + NADPH <-> D-glycerate + NADP+  (cytosol)
   Genes: (E6A31_RS04250 [WP_002287606.1] or D449_RS0111410) or (D449_RS0111410 or E6A31_RS04250 [WP_002287606.1])

Genes: D449_RS0109590, D449_RS0100685, WP_002329269.1, D449_RS0111410, E6A31_RS04250